iRJ1321_auto (pwendering/respiration_modelling), a genome-scale metabolic model of an organism or community that the file does not name: subsystems with one or two reactions

- Proton + 4-Methyl-2-oxopentanoate => Carbon dioxide + 3-methylbutanal in the cytoplasm. Pyruvate decarboxylase (EC 4.1.1.1), encoded by Naga_100009g44.
Subsystem: Amino acid Metabolism: Leucine degredation

- Pyruvate + L-Aspartate 4-semialdehyde => Water + Proton + (4S)-4-hydroxy-2,3,4,5-tetrahydro-(2S)-dipicolinate in the cytoplasm. 4-hydroxy-tetrahydrodipicolinate synthase (EC 4.3.3.7), encoded by (Naga_100835g2) or (Naga_100082g5).
- Pyruvate + L-Aspartate 4-semialdehyde => Proton + Water + (4S)-4-hydroxy-2,3,4,5-tetrahydro-(2S)-dipicolinate in the chloroplast. 4-hydroxy-tetrahydrodipicolinate synthase (EC 4.3.3.7), encoded by (Naga_100835g2) or (Naga_100082g5).
Subsystem: Biosynthesis of other secondary metabolites: Monobactam biosynthesis

- Water + Isochorismate => Pyruvate + (2S,3S)-2,3-Dihydroxy-2,3-dihydroxybenzoate in the cytoplasm. isochorismatase (EC 3.3.2.1), encoded by (Naga_100131g6) or (Naga_100114g8).
- Nicotinamide adenine dinucleotide + (2S,3S)-2,3-Dihydroxy-2,3-dihydroxybenzoate => Proton + Reduced nicotinamide adenine dinucleotide + 2,3-Dihydroxybenzoic acid in the cytoplasm. 2,3-dihydro-2,3-dihydroxybenzoate:nad+ oxidoreductase (EC 1.3.1.28), encoded by Naga_100034g29.
Subsystem: Biosynthesis of secondary metabolites: Biosynthesis of siderophore group nonribosomal peptides

- Water + (S)-3-Hydroxyisobutyryl-CoA => Proton + Coenzyme A + (S)-3-Hydroxyisobutyrate in the cytoplasm. 3-hydroxyisobutyryl-CoA hydrolase (EC 3.1.2.4), encoded by (Naga_100009g108) or (Naga_100066g18).
- Water + (S)-3-Hydroxyisobutyryl-CoA => Proton + Coenzyme A + (S)-3-Hydroxyisobutyrate in the mitochondrion. 3-hydroxyisobutyryl-CoA hydrolase (EC 3.1.2.4), encoded by (Naga_100009g108) or (Naga_100066g18).
Subsystem: Carbohydrate metabolism: Propanoate metabolism | Valine, leucine and isoleucine degradation

- Water + beta-D-Fructose 1,6-bisphosphate => Orthophosphate + D-Fructose 6-phosphate in the chloroplast. fructose-bisphosphatase (EC 3.1.3.11), encoded by (Naga_100005g122) or (Naga_100159g16) or (Naga_100011g32) or (Naga_101891g1) or (Naga_100030g36) or (Naga_102887g1) or (Naga_100005g28).
Subsystem: Energy Metabolism: Carbon fixation

- UDP-N-acetyl-D-glucosamine + 1-Phosphatidyl-D-myo-inositol <=> Proton + Uridine 5-diphosphate + 6-(N-acetyl-D-glucosaminyl)-1-phosphatidyl-1D-myo-inositol in the cytoplasm. phosphatidylinositol N-acetylglucosaminyltransferase (EC 2.4.1.198), encoded by (Naga_101016g1) or (Naga_100011g60) or (Naga_100082g8) or (Naga_100006g102).
- Water + 6-(N-acetyl-D-glucosaminyl)-1-phosphatidyl-1D-myo-inositol <=> Proton + Acetate + 6-(alpha-D-glucosaminyl)-1-phosphatidyl-1D-myo-inositol in the cytoplasm. N-acetylglucosaminylphosphatidylinositol deacetylase (EC 3.5.1.89), encoded by Naga_100005g54.
Subsystem: Glycan biosynthesis and metabolism: Glycosylphosphatidylinositol(GPI)-anchor biosynthesis

- D-arabinose 5-phosphate <=> D-Ribulose 5-phosphate in the chloroplast. Arabinose-5-phosphate isomerase (EC 5.3.1.13), encoded by Naga_100051g33.
Subsystem: Glycan biosynthesis and metabolism: Lipopolysaccharide biosynthesis

- (9Z,15Z)-(13S)-12,13-Epoxyoctadeca-9,11,15-trienoate => (15Z)-12-Oxophyto-10,15-dienoate in the mitochondrion. (9Z)-(13S)-12,13-Epoxyoctadeca-9,11,15-trienoate isomerase (EC 5.3.99.6), no gene assigned.
Subsystem: Lipid Metabolism: alpha-Linolenic acid metabolism

- ubiquinone + sn-Glycerol 3-phosphate => Dihydroxyacetone phosphate + ubiquinol in the mitochondrion. Glycerol-3-phosphate dehydrogenase (EC 1.1.5.3), encoded by (Naga_100430g2) or (Naga_100028g21).
Subsystem: Lipid metabolism: Phosphoglycerolipid metabolism

- 2-Oxoglutarate + D-alanine <=> Pyruvate + D-Glutamate in the chloroplast. D-amino-acid transaminase (EC 2.6.1.21), encoded by (Naga_100087g20) or (Naga_100156g6).
Subsystem: Metabolism of other amino acids: D-Alanine metabolism

- Water + Adenosine 5-triphosphate => Proton + Adenosine 5-diphosphate + Orthophosphate in the cytoplasm. Non-growth-associated ATP maintenance, no gene assigned.
Subsystem: Modeling: ATP maintenance

- 0.32016 L-Glutamate [cytoplasm] + 29.94 Water [cytoplasm] + 0.25551 L-Aspartate [cytoplasm] + 29.94 Adenosine 5-triphosphate [cytoplasm] + 0.00038 L-Glutamine [cytoplasm] + 0.0166 Adenosine 5-monophosphate [cytoplasm] + 0.00043 L-Asparagine [cytoplasm] + 0.22473 L-Alanine [cytoplasm] + 0.17547 Glycine [cytoplasm] + 0.23396 L-Arginine [cytoplasm] + 0.2278 L-Proline [cytoplasm] + 0.02678 L-Cysteine [cytoplasm] + 0.06157 L-Methionine [cytoplasm] + 0.16624 L-Serine [cytoplasm] + 0.19394 L-Threonine [cytoplasm] + 0.06465 L-Histidine [cytoplasm] + 0.17547 L-Lysine [cytoplasm] + 0.19086 L-Phenylalanine [cytoplasm] + 0.14161 L-Tyrosine [cytoplasm] + 0.0431 L-Tryptophan [cytoplasm] + 0.21549 L-Leucine [cytoplasm] + 0.14777 L-Isoleucine [cytoplasm] + 0.18471 L-Valine [cytoplasm] + 0.01657 N-Acetyl-D-glucosamine [cytoplasm] + 0.00544 D-Galactose [cytoplasm] + 0.71062 beta-D-Glucose [cytoplasm] + 0.01089 D-Mannose [cytoplasm] + 0.01812 L-Fucose [cytoplasm] + 0.01965 Cytidine-5-monophosphate [cytoplasm] + 0.001741 phosphatidylinositol (C16:0) [cytoplasm] + 0.002198 phosphatidylinositol (C16:1) [cytoplasm] + 0.000268 phosphatidylinositol (C14:0) [cytoplasm] + 6.7e-05 phosphatidylinositol (C18:0) [cytoplasm] + 0.000237 phosphatidylinositol (C18:1) [cytoplasm] + 0.000298 phosphatidylinositol (C18:2) [cytoplasm] + 0.000859 phosphatidylinositol (C20:4) [cytoplasm] + 0.000414 phosphatidylinositol (C20:5) [cytoplasm] + 0.61198 1,3-beta-D-Glucan [cytoplasm] + 0.0166 Uridylic acid [cytoplasm] + 0.00074 (9Z,12Z,15Z)-Octadecatrienoic acid [cytoplasm] + 0.00145 Arachidonic acid [cytoplasm] + 0.00148 Octadecanoic acid [cytoplasm] + 0.00465 (5Z,8Z,11Z,14Z,17Z)-Icosapentaenoic acid [cytoplasm] + 0.0013 (9Z)-Octadecenoic acid [cytoplasm] + 0.00025 Linoleate [cytoplasm] + 0.00013 Tetradecanoate [cytoplasm] + 0.00268 palmitoleate [cytoplasm] + 0.00276 Hexadecanoic acid [cytoplasm] + 0.000687 diacylglyceryl-N,N,N-trimethylhomoserine (14:0) [cytoplasm] + 0.001282 diacylglyceryl-N,N,N-trimethylhomoserine (16:0) [cytoplasm] + 0.004365 diacylglyceryl-N,N,N-trimethylhomoserine (16:1) [cytoplasm] + 0.000241 diacylglyceryl-N,N,N-trimethylhomoserine (18:2) [cytoplasm] + 0.000929 diacylglyceryl-N,N,N-trimethylhomoserine (20:4) [cytoplasm] + 0.010736 diacylglyceryl-N,N,N-trimethylhomoserine (20:5) [cytoplasm] + 0.00015 1,2-Diacyl-sn-glycerol (C14:0) [cytoplasm] + 0.0015 1,2-Diacyl-sn-glycerol (C16:0) [cytoplasm] + 0.00122 1,2-Diacyl-sn-glycerol (C16:1) [cytoplasm] + 8e-05 1,2-Diacyl-sn-glycerol (C18:2) [cytoplasm] + 0.00047 1,2-Diacyl-sn-glycerol (C20:4) [cytoplasm] + 0.0003 1,2-Diacyl-sn-glycerol (C20:5) [cytoplasm] + 0.00393 1,2-Diacyl-3-O-galactosyl-sn-glycerol (14:0) [chloroplast] + 0.00109 Digalactosyl-diacylglycerol (C14:0) [chloroplast] + 0.00569 1,2-Diacyl-3-O-galactosyl-sn-glycerol (16:0) [chloroplast] + 0.00829 Digalactosyl-diacylglycerol (C16:0) [chloroplast] + 0.00723 1,2-Diacyl-3-O-galactosyl-sn-glycerol (16:1) [chloroplast] + 0.01314 Digalactosyl-diacylglycerol (C16:1) [chloroplast] + 0.00085 1,2-Diacyl-sn-glycerol (C18:1) [cytoplasm] + 0.00165 1,2-Diacyl-3-O-galactosyl-sn-glycerol (18:1) [chloroplast] + 0.00112 Digalactosyl-diacylglycerol (C18:1) [chloroplast] + 0.00083 Digalactosyl-diacylglycerol (C18:2) [chloroplast] + 0.00154 1,2-Diacyl-3-O-galactosyl-sn-glycerol (20:4) [chloroplast] + 0.00036 Digalactosyl-diacylglycerol (C20:4) [chloroplast] + 0.02562 1,2-Diacyl-3-O-galactosyl-sn-glycerol (20:5) [chloroplast] + 0.01567 Digalactosyl-diacylglycerol (C20:5) [chloroplast] + 0.00076 1,2-Diacyl-sn-glycerol (C18:0) [cytoplasm] + 0.00072 1,2-Diacyl-sn-glycerol (C18:3) [cytoplasm] + 0.007195 Sulfoquinovosyl diacylglycerol (C16:0) [chloroplast] + 0.00807 Sulfoquinovosyl diacylglycerol (C16:1) [chloroplast] + 0.007417 Sulfoquinovosyl diacylglycerol (C18:1) [chloroplast] + 0.002221 Sulfoquinovosyl diacylglycerol (C18:2) [chloroplast] + 0.0009 Sulfoquinovosyl diacylglycerol (C20:4) [chloroplast] + 0.0024 Sulfoquinovosyl diacylglycerol (C20:5) [chloroplast] + 0.000395 Sulfoquinovosyl diacylglycerol (C14:0) [chloroplast] + 0.0034922 Phosphatidylglycerol (c16:0) [chloroplast] + 0.0009641 Phosphatidylglycerol (c16:1) [chloroplast] + 4.04e-05 Phosphatidylglycerol (c18:2) [chloroplast] + 0.0020562 Phosphatidylglycerol (c20:5) [chloroplast] + 0.001033 Phosphatidylethanolamine (c16:0) [cytoplasm] + 0.002109 Phosphatidylethanolamine (c16:1) [cytoplasm] + 0.001009 Phosphatidylethanolamine (c20:4) [cytoplasm] + 0.00187 Phosphatidylethanolamine (c20:5) [cytoplasm] + 0.00689 Triacylglycerol (C14:0) [cytoplasm] + 0.09534 Triacylglycerol (C16:0) [cytoplasm] + 0.09255 Triacylglycerol (C16:1) [cytoplasm] + 0.00546 Triacylglycerol (C18:0) [cytoplasm] + 0.0167 Triacylglycerol (C18:1) [cytoplasm] + 0.00227 Triacylglycerol (C18:2) [cytoplasm] + 0.00141 Triacylglycerol (C18:3) [cytoplasm] + 0.00254 Triacylglycerol (C20:4) [cytoplasm] + 0.00515 Triacylglycerol (C20:5) [cytoplasm] + 0.001228 Phosphatidylcholine (c14:0) [cytoplasm] + 0.019315 Phosphatidylcholine (c16:0) [cytoplasm] + 0.01737 Phosphatidylcholine (c16:1) [cytoplasm] + 0.001033 Phosphatidylcholine (c18:1) [cytoplasm] + 0.001095 Phosphatidylcholine (c20:4) [cytoplasm] + 0.000844 Phosphatidylcholine (c20:5) [cytoplasm] + 0.0001146 Phosphatidylglycerol (c14:0) [chloroplast] + 0.000445 Phosphatidylcholine (c18:2) [cytoplasm] + 3.8e-05 Phosphatidylethanolamine (c14:0) [cytoplasm] + 5.3e-05 Phosphatidylethanolamine (c18:0) [cytoplasm] + 0.000115 Phosphatidylethanolamine (c18:1) [cytoplasm] + 0.000284 Phosphatidylethanolamine (c18:2) [cytoplasm] + 3.8e-05 Phosphatidylethanolamine (c18:3) [cytoplasm] + 0.00283 dTMP [cytoplasm] + 0.019027 Chlorophyll a [chloroplast] + 0.000202 beta-Carotene [chloroplast] + 0.000674 Violaxanthin [chloroplast] + 0.000152 Zeaxanthin [chloroplast] + 0.00283 dAMP [cytoplasm] + 0.00335 Deoxycytidylic acid [cytoplasm] + 0.00335 dGMP [cytoplasm] + 0.01965 Guanosine 5-phosphate [cytoplasm] => 29.94 Proton [cytoplasm] + 29.94 Adenosine 5-diphosphate [cytoplasm] + 29.94 Orthophosphate [cytoplasm]. BIOMASS EQN, no gene assigned.
Subsystem: Modeling: BIOMASS EQN

- Biotin [extracellular] <=> Biotin [cytoplasm]. Biotin transport, no gene assigned.
- Biotin [cytoplasm] <=> Biotin [mitochondrion]. Biotin transport, no gene assigned.
Subsystem: Modeling: Transport cytosol

- Arachidonic acid [cytoplasm] <=> Arachidonic acid [extracellular]. Tr_C204(6)Tr(e), no gene assigned.
- (5Z,8Z,11Z,14Z,17Z)-Icosapentaenoic acid [cytoplasm] <=> (5Z,8Z,11Z,14Z,17Z)-Icosapentaenoic acid [extracellular]. Tr_C205(3)Tr(e), no gene assigned.
Subsystem: Modeling: Transport Extracellular

- Proton + Reduced nicotinamide adenine dinucleotide phosphate + Oxygen + Phenol => Water + Nicotinamide adenine dinucleotide phosphate + 1,2-Benzenediol in the cytoplasm. phenol 2-monooxygenase (EC 1.14.13.7), encoded by (Naga_101185g2) or (Naga_100006g77).
- Proton + Reduced nicotinamide adenine dinucleotide phosphate + Oxygen + Phenol => Water + Nicotinamide adenine dinucleotide phosphate + 1,2-Benzenediol in the mitochondrion. phenol 2-monooxygenase (EC 1.14.13.7), encoded by (Naga_101185g2) or (Naga_100006g77).
Subsystem: Xenobiotics biodegradation and metabolism: Aminobenzoate degradation